One subsystem of Published model iND750, a genome-scale metabolic model of Saccharomyces cerevisiae S288C: 4 reactions and 2 genes.
The model file names no subsystems; reactions are grouped by the subsystem or pathway that their identifiers have in BiGG, VMH, KEGG or MetaCyc, so a group may be only a fragment of its pathway.

1. 5-Aminolevulinate mitochondrial transport
   5-Amino-4-oxopentanoate [cytosol] <=> 5-Amino-4-oxopentanoate [mitochondria]

2. protoporphyrinogen IX mitochondrial transport
   Protoporphyrinogen IX [cytosol] <=> Protoporphyrinogen IX [mitochondria]

3. protoporphyrinogen oxidase, mitochondrial, EC 1.3.3.4
   3 O2 + 2 Protoporphyrinogen IX => 6 H2O + 2 Protoporphyrin  (mitochondria)
   Genes: HEM14 [YER014W]

4. Ferrochelatase, mitochondrial, EC 4.99.1.1
   Fe2+ + Protoporphyrin => 2 H+ + Protoheme  (mitochondria)
   Genes: HEM15 [YOR176W]

Genes: HEM15, HEM14

Subsystem: Heme Biosynthesis